Carbohydrates and related molecules in an organism or community that the file does not name
Subsystem of SRR9274568.asm1 (Gibbons-Lab/2021_microbiome_course_data), a genome-scale metabolic model of an organism or community that the file does not name. It holds 8 reactions and 5 genes.
The model file names no subsystems; reactions are grouped by the subsystem or pathway that their identifiers have in BiGG, VMH, KEGG or MetaCyc, so a group may be only a fragment of its pathway.

1. Alpha amylase (AAMYL_1), EC 3.2.1.1
   Starch => Dextrin  (extracellular space)
   Genes: k141_31_79

2. Arabinose reductase (ARABRr), EC 1.1.1.2, 1.1.1.21
   L-Arabinose + H+ + NADPH <=> L Arabinitol + NADP+  (cytosol)
   Genes: k141_22_285

3. Beta glucosidase  cellobiose (BG_CELLB), EC 3.2.1.21, 3.2.1.74
   Cellobiose + H2O => 2 D-Glucose  (extracellular space)
   Genes: k141_25_85

4. Gluconokinase (GNKr), EC 2.7.1.12
   ATP + D Gluconate <=> 6-Phospho-D-gluconate + ADP + H+  (cytosol)

5. Methyl cis aconitase (MCA)
   2-Methylcitrate <=> Methylisocitrate  (cytosol)

6. Maltodextrin glucosidase  dextrin (MLTG6)
   Dextrin + 2 H2O => 2 D-Glucose  (cytosol)
   Genes: k141_28_3

7. Salicin 6 phosphate glucohydrolase (S6PG), EC 3.2.1.86
   H2O + Salicin 6-phosphate => 2 Hydroxymethyl phenol + D-Glucose 6-phosphate  (cytosol)
   Genes: k141_25_85

8. Tartrate decarboxylase (TARTDC), EC 4.1.1.73
   H+ + L-tartrate => CO2 + (R)-Glycerate  (cytosol)
   Genes: k141_31_45

Genes: k141_31_79, k141_22_285, k141_25_85, k141_28_3, k141_31_45